bin_38 (hariszaf/microbetag): Arginine and proline metabolism
Organism: an organism or community that the file does not name
31 reactions and 23 genes.
The model file names no subsystems; reactions are grouped by the subsystem or pathway that their identifiers have in BiGG, VMH, KEGG or MetaCyc, so a group may be only a fragment of its pathway.

1. Acetylornithine deacetylase (ACODA), EC 3.5.1.14, 3.5.1.16
   N2-Acetyl-L-ornithine + H2O => Acetate + Ornithine  (cytosol)
   Genes: bin_38_peg_1928
   Rhea 15941, 15942; KEGG R00669; MetaNetX MNXR95377

2. Ornithine carbamoyltransferase (OCBT), EC 2.1.3.3
   Carbamoyl phosphate + Ornithine <=> L-Citrulline + H+ + Phosphate  (cytosol)
   Genes: bin_38_peg_77
   Rhea 19513, 19514; KEGG R01398; MetaNetX MNXR102137

3. Argininosuccinate synthase (ARGSS), EC 6.3.4.5
   L-Aspartate + ATP + L-Citrulline => AMP + N(omega)-(L-Arginino)succinate + H+ + Diphosphate  (cytosol)
   Genes: bin_38_peg_76
   Rhea 10932, 10933; KEGG R01954; MetaNetX MNXR138060

4. Argininosuccinate lyase (ARGSL), EC 4.3.2.1
   N(omega)-(L-Arginino)succinate <=> L-Arginine + Fumarate  (cytosol)
   Genes: bin_38_peg_71
   Rhea 24020, 24021; KEGG R01086; MetaNetX MNXR138059

5. Arginine decarboxylase (ARGDC), EC 4.1.1.19
   L-Arginine + H+ => Agmatine + CO2  (cytosol)
   Genes: bin_38_peg_1662
   Rhea 17641, 17642; KEGG R00566; MetaNetX MNXR95940

6. Arginine racemase (ARGR)
   L-Arginine <=> D-Arginine  (cytosol)
   Genes: bin_38_peg_3216

7. L Arginine pyruvate transaminase (ARUH), EC 2.6.1.84
   L-Arginine + Pyruvate <=> 2-Oxoarginine + L-Alanine  (cytosol)
   Rhea 13833, 13834; KEGG R08197; MetaNetX MNXR96038

8. Adenosylmethionine decarboxylase (ADMDC), EC 4.1.1.50
   S-Adenosyl-L-methionine + H+ => S-Adenosylmethioninamine + CO2  (cytosol)
   Genes: bin_38_peg_1009
   Rhea 15981, 15982; KEGG R00178; MetaNetX MNXR95455

9. Spermidine synthase (SPMS), EC 2.5.1.16
   S-Adenosylmethioninamine + Putrescine => 5-Methylthioadenosine + H+ + Spermidine  (cytosol)
   Genes: bin_38_peg_1661
   Rhea 12721, 12722; KEGG R01920; MetaNetX MNXR95860

10. 5  methylthioadenosine phosphorylase (MTAP), EC 2.4.2.28
   5-Methylthioadenosine + Phosphate => 5-Methylthio-5-deoxy-D-ribose 1-phosphate + Adenine  (cytosol)
   Genes: bin_38_peg_353
   Rhea 11852, 11853; KEGG R01402; MetaNetX MNXR101745

11. 5-methylthioribose-1-phosphate isomerase (MTRI), EC 5.3.1.23
   5-Methylthio-5-deoxy-D-ribose 1-phosphate <=> 5-Methylthio-5-deoxy-D-ribulose 1-phosphate  (cytosol)
   Genes: bin_38_peg_2695
   Rhea 19989, 19990; KEGG R04420; MetaNetX MNXR101759

12. 5-Methylthio-5-deoxy-D-ribulose 1-phosphate dehydratase (MDRPD), EC 4.2.1.109
   5-Methylthio-5-deoxy-D-ribulose 1-phosphate => 2,3-diketo-5-methylthio-1-phosphopentane + H2O  (cytosol)
   Genes: bin_38_peg_2200 or bin_38_peg_2202
   Rhea 15549, 15550; KEGG R07392; MetaNetX MNXR125830

13. Arginine decarboxylase (ARGDCpp), EC 4.1.1.19
   L-Arginine + H+ => Agmatine + CO2  (periplasm)
   Genes: bin_38_peg_1662
   Rhea 17641, 17642; KEGG R00566; MetaNetX MNXR95940

14. Carbamoyl-phosphate synthase (glutamine-hydrolysing) (CBPS), EC 6.3.5.5
   2 ATP + L-Glutamine + H2O + Bicarbonate => 2 ADP + Carbamoyl phosphate + L-Glutamate + 2 H+ + Phosphate  (cytosol)
   Genes: bin_38_peg_2179 or bin_38_peg_2180 or (bin_38_peg_2179 and bin_38_peg_2180)
   Rhea 18633, 18634; KEGG R00575; MetaNetX MNXR96485

15. N-acetylglutamate synthase (ACGS), EC 2.3.1.1
   Acetyl-CoA + L-Glutamate => N-Acetyl-L-glutamate + CoA + H+  (cytosol)
   Rhea 24292, 24293; KEGG R00259; MetaNetX MNXR95259

16. Acetylornithine transaminase (ACOTA), EC 2.6.1.11
   N2-Acetyl-L-ornithine + 2-Oxoglutarate <=> N-Acetyl-L-glutamate 5-semialdehyde + L-Glutamate  (cytosol)
   Genes: bin_38_peg_569
   Rhea 18049, 18050; KEGG R02283; MetaNetX MNXR95388

17. Glutamate 5-kinase (GLU5K), EC 2.7.2.11
   ATP + L-Glutamate => ADP + L-Glutamate 5-phosphate  (cytosol)
   Genes: bin_38_peg_69
   Rhea 14877, 14878; KEGG R00239; MetaNetX MNXR100277

18. Glutamate-5-semialdehyde dehydrogenase (G5SD), EC 1.2.1.41
   L-Glutamate 5-phosphate + H+ + NADPH => L-Glutamate 5-semialdehyde + NADP+ + Phosphate  (cytosol)
   Genes: bin_38_peg_68
   Rhea 19541, 19542; KEGG R03313; MetaNetX MNXR99896

19. 2-keto-4-methylthiobutyrate transamination (UNK3), EC 2.6.1.5, 2.6.1.57
   2-keto-4-methylthiobutyrate + L-Glutamate => 2-Oxoglutarate + L-Methionine  (cytosol)
   Genes: bin_38_peg_1493
   Rhea 25796, 25797; KEGG R07396; MetaNetX MNXR95923

20. L-1-pyrroline-3-hydroxy-5-carboxylate dehydrogenase (PHCD), EC 1.2.1.88, 1.5.1.12
   L 1 Pyrroline 3 hydroxy 5 carboxylate + 2 H2O + NAD+ => L erythro 4 Hydroxyglutamate + H+ + NADH  (cytosol)
   Genes: bin_38_peg_3318
   Rhea 31155, 31156; KEGG R04444; MetaNetX MNXR102616

21. Putrescine acetyltransferase (PTRCAT1), EC 2.3.1.57
   Acetyl-CoA + Putrescine => N Acetylputrescine + CoA + H+  (cytosol)
   Genes: bin_38_peg_1023
   Rhea 25181, 25182; KEGG R01154; MetaNetX MNXR103335

22. N acetylputrescine oxygen oxireductase  deaminating (APRTO2), EC 1.4.3.4
   N Acetylputrescine + H2O + O2 => Hydrogen peroxide + N4 Acetylaminobutanal + Ammonium  (cytosol)
   KEGG R04025; MetaNetX MNXR95900

23. N4 AcetylaminobutanalNAD oxidoreductase (NABTNO), EC 1.2.1.3
   H2O + N4 Acetylaminobutanal + NAD+ => 4 Acetamidobutanoate + 2 H+ + NADH  (cytosol)
   Genes: bin_38_peg_2234
   Rhea 31231, 31232; KEGG R05050; MetaNetX MNXR101805

24. PY5CDHE
   L 1 Pyrroline 3 hydroxy 5 carboxylate + 2 H2O + NADP+ => L erythro 4 Hydroxyglutamate + H+ + NADPH  (cytosol)
   Genes: bin_38_peg_3318

25. Succinate-semialdehyde dehydrogenase (NAD) (SSALx), EC 1.2.1.16, 1.2.1.24
   H2O + NAD+ + Succinic semialdehyde => 2 H+ + NADH + Succinate  (cytosol)
   Genes: bin_38_peg_278
   Rhea 13217, 13218; KEGG R00713; MetaNetX MNXR104540

26. Succinate-semialdehyde dehydrogenase (NADP) (SSALy), EC 1.2.1.16, 1.2.1.79
   H2O + NADP+ + Succinic semialdehyde => 2 H+ + NADPH + Succinate  (cytosol)
   Genes: bin_38_peg_278
   Rhea 13213, 13214; KEGG R00714; MetaNetX MNXR104541

27. 1-pyrroline-5-carboxylate dehydrogenase (P5CD), EC 1.2.1.88, 1.5.1.12
   1-Pyrroline-5-carboxylate + 2 H2O + NAD+ => L-Glutamate + H+ + NADH  (cytosol)
   Genes: bin_38_peg_3318
   Rhea 16417, 16418; KEGG R00707; MetaNetX MNXR102301

28. Pyrroline-5-carboxylate reductase (P5CR), EC 1.5.1.2
   1-Pyrroline-5-carboxylate + 2 H+ + NADPH => NADP+ + L-Proline  (cytosol)
   Genes: bin_38_peg_2053
   Rhea 14109, 14110; KEGG R01251; MetaNetX MNXR102302

29. Proline dehydrogenase (PROD2), EC 1.5.-.-, 1.5.99.8
   FAD + L-Proline => 1-Pyrroline-5-carboxylate + FADH2 + H+  (cytosol)
   Genes: bin_38_peg_3318
   Rhea 26124, 26125; KEGG R10507; MetaNetX MNXR103187

30. Proline dehydrogenase (q8) (PROD3)
   L-Proline + Ubiquinone-8 => 1-Pyrroline-5-carboxylate + H+ + Ubiquinol-8  (cytosol)
   Genes: bin_38_peg_3318

31. PROR
   L-Proline <=> D-Proline + H+  (cytosol)

Genes: bin_38_peg_1928, bin_38_peg_569, bin_38_peg_1009, bin_38_peg_1662, bin_38_peg_3216, bin_38_peg_71, bin_38_peg_76, bin_38_peg_2179, bin_38_peg_2180, bin_38_peg_68, bin_38_peg_69, bin_38_peg_2200, bin_38_peg_2202, bin_38_peg_353, bin_38_peg_2695, bin_38_peg_2234, bin_38_peg_77, bin_38_peg_3318, bin_38_peg_2053, bin_38_peg_1023, bin_38_peg_1661, bin_38_peg_278, bin_38_peg_1493